Carbon metabolism - Flavobacterium alkalisoli
KEGG pathway fak01200
Organism: Flavobacterium alkalisoli (Prokaryotes > Bacteria > Bacteroidota > Flavobacterium)
Genes are placed on KEGG's reference pathway by orthology. The organism may not use every step.
Class: Pathway map

Carbon metabolism is the most basic aspect of life. This map presents an overall view of central carbon metabolism, where the number of carbons is shown for each compound denoted by a circle, excluding a cofactor (CoA, CoM, THF, or THMPT) that is replaced by an asterisk. The map contains carbon utilization pathways of glycolysis (map00010), pentose phosphate pathway (map00030), and citrate cycle (map00020), and six known carbon fixation pathways (map00710 and map00720) as well as some pathways of methane metabolism (map00680). The six carbon fixation pathways are: (1) reductive pentose phosphate cycle (Calvin cycle) in plants and cyanobacteria that perform oxygenic photosynthesis, (2) reductive citrate cycle in photosynthetic green sulfur bacteria and some chemolithoautotrophs, (3) 3-hydroxypropionate bi-cycle in photosynthetic green nonsulfur bacteria, two variants of 4-hydroxybutyrate pathways in Crenarchaeota called (4) hydroxypropionate-hydroxybutyrate cycle and (5) dicarboxylate-hydroxybutyrate cycle, and (6) reductive acetyl-CoA pathway in methanogenic bacteria.

## Citrate cycle (TCA cycle, Krebs cycle) (module M00009, complete in this genome)
Step 1: Acetyl-CoA + Oxaloacetate <=> Citrate. Citrate + CoA <=> Acetyl-CoA + H2O + Oxaloacetate (R00351, EC 2.3.3.1). Catalysed by citrate synthase: FUA48_07520.
Step 2: Citrate => Isocitrate. Citrate <=> cis-Aconitate + H2O (R01325, EC 4.2.1.3). Catalysed by aconitate hydratase A / 2-methylisocitrate dehydratase: FUA48_00125. Then: Isocitrate <=> cis-Aconitate + H2O (R01900, EC 4.2.1.3). Catalysed by aconitate hydratase A / 2-methylisocitrate dehydratase: FUA48_00125. Alternatively: Citrate <=> Isocitrate (R01324, EC 4.2.1.3). Catalysed by aconitate hydratase A / 2-methylisocitrate dehydratase: FUA48_00125.
Step 3: Isocitrate => 2-Oxoglutarate. Isocitrate + NADP+ <=> Oxalosuccinate + NADPH + H+ (R01899, EC 1.1.1.42). Catalysed by isocitrate dehydrogenase: FUA48_15510. Then: Oxalosuccinate <=> 2-Oxoglutarate + CO2 (R00268, EC 1.1.1.42). Catalysed by isocitrate dehydrogenase: FUA48_15510. Alternatively: Isocitrate + NADP+ <=> 2-Oxoglutarate + CO2 + NADPH + H+ (R00267, EC 1.1.1.42). Catalysed by isocitrate dehydrogenase: FUA48_15510.
Step 4: 2-Oxoglutarate + Enzyme N6-(lipoyl)lysine => [Dihydrolipoyllysine-residue succinyltransferase] S-succinyldihydrolipoyllysine. 2-Oxoglutarate + Thiamin diphosphate <=> 3-Carboxy-1-hydroxypropyl-ThPP + CO2 (R00621, EC 1.2.4.2). Catalysed by 2-oxoglutarate dehydrogenase E1 component: FUA48_02560. Then: 3-Carboxy-1-hydroxypropyl-ThPP + Enzyme N6-(lipoyl)lysine <=> [Dihydrolipoyllysine-residue succinyltransferase] S-succinyldihydrolipoyllysine + Thiamin diphosphate (R03316, EC 1.2.4.2). Catalysed by 2-oxoglutarate dehydrogenase E1 component: FUA48_02560. Alternatively: 2-Oxoglutarate + Enzyme N6-(lipoyl)lysine <=> [Dihydrolipoyllysine-residue succinyltransferase] S-succinyldihydrolipoyllysine + CO2 (R01700, EC 1.2.4.2). Catalysed by 2-oxoglutarate dehydrogenase E1 component: FUA48_02560.
Step 5: [Dihydrolipoyllysine-residue succinyltransferase] S-succinyldihydrolipoyllysine => Succinyl-CoA + Enzyme N6-(dihydrolipoyl)lysine. Succinyl-CoA + Enzyme N6-(dihydrolipoyl)lysine <=> CoA + [Dihydrolipoyllysine-residue succinyltransferase] S-succinyldihydrolipoyllysine (R02570, EC 2.3.1.61). Catalysed by 2-oxoglutarate dehydrogenase E2 component (dihydrolipoamide succinyltransferase): odhB (FUA48_02555), FUA48_18050.
Step 6: Enzyme N6-(dihydrolipoyl)lysine => Enzyme N6-(lipoyl)lysine. Enzyme N6-(dihydrolipoyl)lysine + NAD+ <=> Enzyme N6-(lipoyl)lysine + NADH + H+ (R07618, EC 1.8.1.4). Catalysed by dihydrolipoyl dehydrogenase: lpdA (FUA48_13950), lpdA (FUA48_14380).
Step 7: Succinyl-CoA <=> Succinate. ATP + Succinate + CoA <=> ADP + Orthophosphate + Succinyl-CoA (R00405, EC 6.2.1.5). Catalysed by succinyl-CoA synthetase alpha subunit: sucD (FUA48_13210); succinyl-CoA synthetase beta subunit: sucC (FUA48_15585).
Step 8: Succinate <=> Fumarate. Quinone + Succinate <=> Hydroquinone + Fumarate (R02164, EC 1.3.5.1). Catalysed by succinate dehydrogenase flavoprotein subunit: FUA48_04885; succinate dehydrogenase iron-sulfur subunit: FUA48_04890; succinate dehydrogenase cytochrome b subunit: FUA48_04880.
Step 9: Fumarate <=> (S)-Malate. (S)-Malate <=> Fumarate + H2O (R01082, EC 4.2.1.2). Catalysed by fumarate hydratase, class II: fumC (FUA48_12830).
Step 10: (S)-Malate => Oxaloacetate. (S)-Malate + NAD+ <=> Oxaloacetate + NADH + H+ (R00342, EC 1.1.1.37). Catalysed by malate dehydrogenase: FUA48_17410. Alternatively: (S)-Malate + Quinone <=> Oxaloacetate + Hydroquinone (R00361, EC 1.1.5.4). Catalysed by malate dehydrogenase (quinone): FUA48_17675.

## Glycolysis, core module involving three-carbon compounds (module M00002, complete in this genome)
Step 1: Glycerone phosphate <=> D-Glyceraldehyde 3-phosphate. D-Glyceraldehyde 3-phosphate <=> Glycerone phosphate (R01015, EC 5.3.1.1). Catalysed by triosephosphate isomerase (TIM): FUA48_10165.
Step 2: D-Glyceraldehyde 3-phosphate <=> 3-Phospho-D-glyceroyl phosphate. D-Glyceraldehyde 3-phosphate + Orthophosphate + NAD+ <=> 3-Phospho-D-glyceroyl phosphate + NADH + H+ (R01061, EC 1.2.1.12). Catalysed by glyceraldehyde 3-phosphate dehydrogenase (phosphorylating): FUA48_00120, gap (FUA48_08025), gap (FUA48_12670).
Step 3: 3-Phospho-D-glyceroyl phosphate <=> 3-Phospho-D-glycerate. ATP + 3-Phospho-D-glycerate <=> ADP + 3-Phospho-D-glyceroyl phosphate (R01512, EC 2.7.2.3). Catalysed by phosphoglycerate kinase: FUA48_04190.
Step 4: 3-Phospho-D-glycerate <=> 2-Phospho-D-glycerate. 2-Phospho-D-glycerate <=> 3-Phospho-D-glycerate (R01518, EC 5.4.2.12). Catalysed by 2,3-bisphosphoglycerate-independent phosphoglycerate mutase: FUA48_01455.
Step 5: 2-Phospho-D-glycerate <=> Phosphoenolpyruvate. 2-Phospho-D-glycerate <=> Phosphoenolpyruvate + H2O (R00658, EC 4.2.1.11). Catalysed by enolase 1/2/3: FUA48_07500.
Step 6: Phosphoenolpyruvate => Pyruvate. ATP + Pyruvate <=> ADP + Phosphoenolpyruvate (R00200, EC 2.7.1.40). Catalysed by pyruvate kinase: pyk (FUA48_04775).

## Pentose phosphate pathway, non-oxidative phase, fructose-6P => ribose-5P (module M00007, complete in this genome)
Step 1: D-Fructose 6-phosphate + D-Glyceraldehyde 3-phosphate <=> D-Erythrose 4-phosphate + D-Xylulose 5-phosphate (R01067, EC 2.2.1.1). Catalysed by transketolase: FUA48_16745, FUA48_16750.
Step 2: D-Erythrose 4-phosphate + D-Fructose 6-phosphate <=> Sedoheptulose 7-phosphate + D-Glyceraldehyde 3-phosphate. Sedoheptulose 7-phosphate + D-Glyceraldehyde 3-phosphate <=> D-Erythrose 4-phosphate + D-Fructose 6-phosphate (R08575, EC 2.2.1.2). Catalysed by transaldolase: fsa (FUA48_10795).
Step 3: Sedoheptulose 7-phosphate + D-Glyceraldehyde 3-phosphate <=> D-Ribose 5-phosphate + D-Xylulose 5-phosphate (R01641, EC 2.2.1.1). Catalysed by transketolase: FUA48_16745, FUA48_16750.
Step 4: D-Xylulose 5-phosphate <=> D-Ribulose 5-phosphate. D-Ribulose 5-phosphate <=> D-Xylulose 5-phosphate (R01529, EC 5.1.3.1). Catalysed by ribulose-phosphate 3-epimerase: FUA48_01145.
Step 5: D-Ribulose 5-phosphate <=> D-Ribose 5-phosphate. D-Ribose 5-phosphate <=> D-Ribulose 5-phosphate (R01056, EC 5.3.1.6). Catalysed by ribose 5-phosphate isomerase B: rpiB (FUA48_04070).

## Glycine cleavage system (module M00621, complete in this genome)
Step 1: Glycine + Lipoylprotein <=> [Protein]-S8-aminomethyldihydrolipoyllysine + CO2 (R03425, EC 1.4.4.2). Catalysed by glycine cleavage system P protein (glycine dehydrogenase): gcvP (FUA48_07110).
Step 2: [Protein]-S8-aminomethyldihydrolipoyllysine + Tetrahydrofolate <=> Dihydrolipoylprotein + 5,10-Methylenetetrahydrofolate + Ammonia (R04125, EC 2.1.2.10). Catalysed by glycine cleavage system T protein (aminomethyltransferase): gcvT (FUA48_12390).
Step 3: Dihydrolipoylprotein => Lipoylprotein. Dihydrolipoylprotein + NAD+ <=> Lipoylprotein + NADH + H+ (R03815, EC 1.8.1.4). Catalysed by dihydrolipoyl dehydrogenase: lpdA.
Step 4: From the substrate of step 2: Glycine + Tetrahydrofolate => Ammonia + 5,10-Methylenetetrahydrofolate. Glycine + Tetrahydrofolate + NAD+ <=> 5,10-Methylenetetrahydrofolate + Ammonia + CO2 + NADH + H+ (R01221, EC 1.4.1.27). Catalysed by glycine cleavage system P protein (glycine dehydrogenase): gcvP; dihydrolipoyl dehydrogenase: lpdA; glycine cleavage system T protein (aminomethyltransferase): gcvT; glycine cleavage system H protein: gcvH (FUA48_06250).

## Cysteine biosynthesis, serine => cysteine (module M00021, complete in this genome)
Step 1: L-Serine => O-Acetyl-L-serine. L-Serine + Acetyl-CoA <=> O-Acetyl-L-serine + CoA (R00586, EC 2.3.1.30). Catalysed by serine O-acetyltransferase: FUA48_09070.
Step 2: O-Acetyl-L-serine + Hydrogen sulfide => L-Cysteine. O-Acetyl-L-serine + Hydrogen sulfide <=> L-Cysteine + Acetate (R00897, EC 2.5.1.47). Catalysed by cysteine synthase: cysK (FUA48_09075).

## Reductive pentose phosphate cycle (Calvin cycle) (module M00165, partly present)
Step 1: CO2 + D-Ribulose 1,5-bisphosphate => 3-Phospho-D-glycerate. Reaction R00024. No gene is listed for this step.
Step 2: 3-Phospho-D-glycerate <=> 3-Phospho-D-glyceroyl phosphate. Reaction R01512 (FUA48_04190), as in step 3 of module M00002.
Step 3: 3-Phospho-D-glyceroyl phosphate <=> D-Glyceraldehyde 3-phosphate. Reaction R01061 (FUA48_00120, gap), as in step 2 of module M00002.
Step 4: D-Glyceraldehyde 3-phosphate <=> Glycerone phosphate. Reaction R01015 (FUA48_10165), as in step 1 of module M00002.
Step 5: D-Glyceraldehyde 3-phosphate + Glycerone phosphate <=> D-Fructose 1,6-bisphosphate. D-Fructose 1,6-bisphosphate <=> Glycerone phosphate + D-Glyceraldehyde 3-phosphate (R01068, EC 4.1.2.13). Catalysed by fructose-bisphosphate aldolase, class II: fbaA (FUA48_06565).
Step 6: D-Fructose 1,6-bisphosphate => D-Fructose 6-phosphate. D-Fructose 1,6-bisphosphate + H2O <=> D-Fructose 6-phosphate + Orthophosphate (R00762, EC 3.1.3.11). Catalysed by fructose-1,6-bisphosphatase I: FUA48_02270.
Step 7: D-Fructose 6-phosphate + D-Glyceraldehyde 3-phosphate <=> D-Erythrose 4-phosphate + D-Xylulose 5-phosphate. Reaction R01067 (FUA48_16745, FUA48_16750), as in step 1 of module M00007.
Step 8: D-Erythrose 4-phosphate + Glycerone phosphate => Sedoheptulose 1,7-bisphosphate. Sedoheptulose 1,7-bisphosphate <=> Glycerone phosphate + D-Erythrose 4-phosphate (R01829, EC 4.1.2.13). Catalysed by fructose-bisphosphate aldolase, class II: fbaA.
Step 9: From the product of step 7: D-Erythrose 4-phosphate + D-Fructose 6-phosphate <=> Sedoheptulose 7-phosphate + D-Glyceraldehyde 3-phosphate. Reaction R08575 (fsa), as in step 2 of module M00007.
Step 10: From the product of step 8: Sedoheptulose 1,7-bisphosphate => Sedoheptulose 7-phosphate. Reaction R01845. No gene is listed for this step.
Step 11: Sedoheptulose 7-phosphate + D-Glyceraldehyde 3-phosphate <=> D-Ribose 5-phosphate + D-Xylulose 5-phosphate. Reaction R01641 (FUA48_16745, FUA48_16750), as in step 3 of module M00007.
Step 12: D-Ribose 5-phosphate <=> D-Ribulose 5-phosphate. Reaction R01056 (rpiB), as in step 5 of module M00007.
Step 13: From the product of step 11: D-Xylulose 5-phosphate <=> D-Ribulose 5-phosphate. Reaction R01529 (FUA48_01145), as in step 4 of module M00007.
Step 14: D-Ribulose 5-phosphate => D-Ribulose 1,5-bisphosphate. Reaction R01523. No gene is listed for this step.

## Glycolysis (Embden-Meyerhof pathway), glucose => pyruvate (module M00001, partly present)
Step 1: alpha-D-Glucose => alpha-D-Glucose 6-phosphate. Reaction R01786 or R02189 or R09085. No gene is listed for this step.
Step 2: alpha-D-Glucose 6-phosphate <=> D-Fructose 6-phosphate (R13199, EC 5.3.1.9). Catalysed by glucose-6-phosphate isomerase: FUA48_04695.
Step 3: D-Fructose 6-phosphate => D-Fructose 1,6-bisphosphate. ATP + D-Fructose 6-phosphate <=> ADP + D-Fructose 1,6-bisphosphate (R00756, EC 2.7.1.11). Catalysed by 6-phosphofructokinase 1: pfkA (FUA48_12665); 6-phosphofructokinase 2: FUA48_08750.
Step 4: D-Fructose 1,6-bisphosphate <=> Glycerone phosphate + D-Glyceraldehyde 3-phosphate. Reaction R01068 (fbaA), as in step 5 of module M00165.
Step 5: Glycerone phosphate <=> D-Glyceraldehyde 3-phosphate. Reaction R01015 (FUA48_10165), as in step 1 of module M00002.
Step 6: D-Glyceraldehyde 3-phosphate <=> 3-Phospho-D-glyceroyl phosphate. Reaction R01061 (FUA48_00120, gap), as in step 2 of module M00002.
Step 7: 3-Phospho-D-glyceroyl phosphate <=> 3-Phospho-D-glycerate. Reaction R01512 (FUA48_04190), as in step 3 of module M00002.
Step 8: 3-Phospho-D-glycerate <=> 2-Phospho-D-glycerate. Reaction R01518 (FUA48_01455), as in step 4 of module M00002.
Step 9: 2-Phospho-D-glycerate <=> Phosphoenolpyruvate. Reaction R00658 (FUA48_07500), as in step 5 of module M00002.
Step 10: Phosphoenolpyruvate => Pyruvate. Reaction R00200 (pyk), as in step 6 of module M00002.

## Semi-phosphorylative Entner-Doudoroff pathway, gluconate => glycerate-3P (module M00308, partly present)
Step 1: D-Gluconic acid => 2-Dehydro-3-deoxy-D-gluconate. Reaction R01538. No gene is listed for this step.
Step 2: 2-Dehydro-3-deoxy-D-gluconate => 2-Dehydro-3-deoxy-6-phospho-D-gluconate. ATP + 2-Dehydro-3-deoxy-D-gluconate <=> ADP + 2-Dehydro-3-deoxy-6-phospho-D-gluconate (R01541, EC 2.7.1.45). Catalysed by 2-dehydro-3-deoxygluconokinase: FUA48_15800.
Step 3: 2-Dehydro-3-deoxy-6-phospho-D-gluconate <=> D-Glyceraldehyde 3-phosphate + Pyruvate (R05605, EC 4.1.2.14). Catalysed by 2-dehydro-3-deoxyphosphogluconate aldolase / (4S)-4-hydroxy-2-oxoglutarate aldolase: FUA48_15795.
Step 4: D-Glyceraldehyde 3-phosphate <=> 3-Phospho-D-glyceroyl phosphate. Reaction R01061 (FUA48_00120, gap), as in step 2 of module M00002.
Step 5: 3-Phospho-D-glyceroyl phosphate <=> 3-Phospho-D-glycerate. Reaction R01512 (FUA48_04190), as in step 3 of module M00002.

## Serine biosynthesis, glycerate-3P => serine (module M00020, partly present)
Step 1: 3-Phospho-D-glycerate => 3-Phosphonooxypyruvate. 3-Phospho-D-glycerate + NAD+ <=> 3-Phosphonooxypyruvate + NADH + H+ (R01513, EC 1.1.1.95). Catalysed by D-3-phosphoglycerate dehydrogenase / 2-oxoglutarate reductase: FUA48_14210.
Step 2: 3-Phosphonooxypyruvate => O-Phospho-L-serine. O-Phospho-L-serine + 2-Oxoglutarate <=> 3-Phosphonooxypyruvate + L-Glutamate (R04173, EC 2.6.1.52). Catalysed by phosphoserine aminotransferase: serC (FUA48_14205).
Step 3: O-Phospho-L-serine => L-Serine. Reaction R00582. No gene is listed for this step.

## C4-dicarboxylic acid cycle, phosphoenolpyruvate carboxykinase type (module M00170, partly present)
Step 1: Phosphoenolpyruvate => Oxaloacetate. Orthophosphate + Oxaloacetate <=> H2O + Phosphoenolpyruvate + CO2 (R00345, EC 4.1.1.31). Catalysed by phosphoenolpyruvate carboxylase: FUA48_14600.
Step 2: Oxaloacetate <=> L-Aspartate. Reaction R00355. No gene is listed for this step.
Step 3: L-Aspartate <=> Oxaloacetate. Reaction R00355. No gene is listed for this step.
Step 4: Oxaloacetate => Phosphoenolpyruvate. ATP + Oxaloacetate <=> ADP + Phosphoenolpyruvate + CO2 (R00341, EC 4.1.1.49). Catalysed by phosphoenolpyruvate carboxykinase (ATP): pckA (FUA48_05530).

## Propanoyl-CoA metabolism, propanoyl-CoA => succinyl-CoA (module M00741, partly present)
Step 1: Propanoyl-CoA => (S)-Methylmalonyl-CoA. Reaction R01859. No gene is listed for this step.
Step 2: (S)-Methylmalonyl-CoA => (R)-Methylmalonyl-CoA. (R)-Methylmalonyl-CoA <=> (S)-Methylmalonyl-CoA (R02765, EC 5.1.99.1). Catalysed by methylmalonyl-CoA/ethylmalonyl-CoA epimerase: mce (FUA48_04995).
Step 3: (R)-Methylmalonyl-CoA <=> Succinyl-CoA (R00833, EC 5.4.99.2). Catalysed by methylmalonyl-CoA mutase: FUA48_00215, scpA (FUA48_00220).

## Further reactions
Acetyl-CoA => Malonyl-CoA. ATP + Acetyl-CoA + HCO3- <=> ADP + Orthophosphate + Malonyl-CoA (R00742, EC 6.4.1.2). Catalysed by acetyl-CoA carboxylase, biotin carboxylase subunit: accC (FUA48_05080); acetyl-CoA carboxylase carboxyl transferase subunit alpha: FUA48_16725; acetyl-CoA carboxylase carboxyl transferase subunit beta: accD (FUA48_06560); acetyl-CoA carboxylase biotin carboxyl carrier protein: accB (FUA48_05075).
Crotonoyl-CoA <=> (S)-3-Hydroxybutanoyl-CoA. (S)-3-Hydroxybutanoyl-CoA <=> Crotonoyl-CoA + H2O (R03026, EC 4.2.1.150). Catalysed by short-chain-enoyl-CoA hydratase: FUA48_03730.
(S)-3-Hydroxybutanoyl-CoA <=> Acetoacetyl-CoA. (S)-3-Hydroxybutanoyl-CoA + NAD+ <=> Acetoacetyl-CoA + NADH + H+ (R01975, EC 1.1.1.35). Catalysed by 3-hydroxyacyl-CoA dehydrogenase: FUA48_10525.
Acetoacetyl-CoA <=> Acetyl-CoA. 2 Acetyl-CoA <=> CoA + Acetoacetyl-CoA (R00238, EC 2.3.1.9). Catalysed by acetyl-CoA C-acetyltransferase: FUA48_02305, FUA48_12555, FUA48_13060.
(2S)-Ethylmalonyl-CoA <=> (2R)-Ethylmalonyl-CoA (R09979, EC 5.1.99.1). Catalysed by methylmalonyl-CoA/ethylmalonyl-CoA epimerase: mce.
Hydrogen peroxide => Oxygen. 2 Hydrogen peroxide <=> Oxygen + 2 H2O (R00009, EC 1.11.1.6). Catalysed by catalase: FUA48_14790.
Glycine => L-Serine. 5,10-Methylenetetrahydrofolate + Glycine + H2O <=> Tetrahydrofolate + L-Serine (R00945, EC 2.1.2.1). Catalysed by glycine hydroxymethyltransferase: FUA48_16325.
D-Glucono-1,5-lactone 6-phosphate => 6-Phospho-D-gluconate. D-Glucono-1,5-lactone 6-phosphate + H2O <=> 6-Phospho-D-gluconate (R02035, EC 3.1.1.31). Catalysed by 6-phosphogluconolactonase: FUA48_05160, FUA48_15200.
Acetate => Acetyl-CoA. ATP + Acetate + CoA <=> AMP + Diphosphate + Acetyl-CoA (R00235, EC 6.2.1.1). Catalysed by acetyl-CoA synthetase: acs (FUA48_13815).
10-Formyltetrahydrofolate => 5,10-Methenyltetrahydrofolate. 5,10-Methenyltetrahydrofolate + H2O <=> 10-Formyltetrahydrofolate + H+ (R01655, EC 3.5.4.9). Catalysed by methylenetetrahydrofolate dehydrogenase (NADP+) / methenyltetrahydrofolate cyclohydrolase: FUA48_07975.
5,10-Methenyltetrahydrofolate => 5,10-Methylenetetrahydrofolate. 5,10-Methylenetetrahydrofolate + NADP+ <=> 5,10-Methenyltetrahydrofolate + NADPH (R01220, EC 1.5.1.5). Catalysed by methylenetetrahydrofolate dehydrogenase (NADP+) / methenyltetrahydrofolate cyclohydrolase: FUA48_07975.
5,10-Methylenetetrahydrofolate => 5-Methyltetrahydrofolate. 5-Methyltetrahydrofolate + NAD+ <=> 5,10-Methylenetetrahydrofolate + NADH + H+ (R07168, EC 1.5.1.54). Catalysed by methylenetetrahydrofolate reductase (NADH): metF (FUA48_06700).
Propanoyl-CoA => Propenoyl-CoA. Propanoyl-CoA + Oxygen <=> Propenoyl-CoA + Hydrogen peroxide (R12356, EC 1.3.3.6). Catalysed by acyl-CoA oxidase: FUA48_13700.
(S)-Malate <=> Pyruvate + CO2. (S)-Malate + NADP+ <=> Pyruvate + CO2 + NADPH + H+ (R00216, EC 1.1.1.40). Catalysed by malate dehydrogenase (oxaloacetate-decarboxylating)(NADP+): FUA48_06235.
D-Ribose 5-phosphate <=> 5-Phospho-alpha-D-ribose 1-diphosphate. ATP + D-Ribose 5-phosphate <=> AMP + 5-Phospho-alpha-D-ribose 1-diphosphate (R01049, EC 2.7.6.1). Catalysed by ribose-phosphate pyrophosphokinase: FUA48_01855, FUA48_02755.
(Z)-But-2-ene-1,2,3-tricarboxylate <=> (2S,3R)-3-Hydroxybutane-1,2,3-tricarboxylate. (2S,3R)-3-Hydroxybutane-1,2,3-tricarboxylate <=> (Z)-But-2-ene-1,2,3-tricarboxylate + H2O (R04425, EC 4.2.1.99). Catalysed by aconitate hydratase A / 2-methylisocitrate dehydratase: FUA48_00125.
Pyruvate => Acetyl-CoA. Pyruvate + CoA + NAD+ <=> Acetyl-CoA + CO2 + NADH + H+ (R00209, EC 1.2.1.104). Catalysed by pyruvate dehydrogenase E1 component subunit alpha: pdhA (FUA48_07025); pyruvate dehydrogenase E1 component subunit beta: FUA48_06620; dihydrolipoyl dehydrogenase: lpdA; pyruvate dehydrogenase E2 component (dihydrolipoyllysine-residue acetyltransferase): FUA48_07030.
Crotonoyl-CoA => Butanoyl-CoA. Butanoyl-CoA + NAD+ <=> Crotonoyl-CoA + NADH + H+ (R01171, EC 1.3.1.44). Catalysed by enoyl-[acyl-carrier protein] reductase / trans-2-enoyl-CoA reductase (NAD+): FUA48_10335.
Butanoyl-CoA => Crotonoyl-CoA. Butanoyl-CoA + FAD <=> FADH2 + Crotonoyl-CoA (R01175, EC 1.3.3.6). Catalysed by acyl-CoA oxidase: FUA48_13700.
(S)-3-Hydroxybutanoyl-CoA <=> Acetoacetyl-CoA. (S)-3-Hydroxybutanoyl-CoA + NADP+ <=> Acetoacetyl-CoA + NADPH + H+ (R01976, EC 1.1.1.157). Catalysed by 3-hydroxybutyryl-CoA dehydrogenase: FUA48_10410.
2-Oxoglutarate => Succinyl-CoA. 2-Oxoglutarate + CoA + NAD+ <=> Succinyl-CoA + CO2 + NADH + H+ (R08549, EC 1.2.1.105). Catalysed by 2-oxoglutarate dehydrogenase E1 component: FUA48_02560; dihydrolipoyl dehydrogenase: lpdA; 2-oxoglutarate dehydrogenase E2 component (dihydrolipoamide succinyltransferase): odhB, FUA48_18050.
alpha-D-Glucose 6-phosphate <=> beta-D-Fructose 6-phosphate (R02740, EC 5.3.1.9). Catalysed by glucose-6-phosphate isomerase: FUA48_04695.
L-Serine => Ammonia + Pyruvate. L-Serine <=> Pyruvate + Ammonia (R00220, EC 4.3.1.17). Catalysed by L-serine dehydratase: FUA48_13320.

## Modules complete in this genome
Cysteine biosynthesis, serine => cysteine (M00021)
Citrate cycle, first carbon oxidation, oxaloacetate => 2-oxoglutarate (M00010)
Citrate cycle, second carbon oxidation, 2-oxoglutarate => oxaloacetate (M00011)
Glycolysis, core module involving three-carbon compounds (M00002)
PRPP biosynthesis, ribose-5P => PRPP (M00005)
Pentose phosphate pathway, non-oxidative phase, fructose-6P => ribose-5P (M00007)
Citrate cycle (TCA cycle, Krebs cycle) (M00009)
Glycine cleavage system (M00621)
CAM (Crassulacean acid metabolism), dark (M00168)
Pyruvate oxidation, pyruvate => acetyl-CoA (M00307)
